# Amino sugar and nucleotide sugar metabolism - Rhizobium leguminosarum bv. trifolii WSM1325
KEGG pathway rlg00520
Organism: Rhizobium leguminosarum bv. trifolii WSM1325 (Prokaryotes > Bacteria > Alphaproteobacteria > Rhizobium)
Genes are placed on KEGG's reference pathway by orthology. The organism may not use every step.
Class: Metabolism > Glycan biosynthesis and metabolism

UDP-MurNAc biosynthesis, Fru-6P => UDP-MurNAc (module M00995, complete in this genome):
1. D-Fructose 6-phosphate => D-Glucosamine 6-phosphate. L-Glutamine + D-Fructose 6-phosphate <=> L-Glutamate + D-Glucosamine 6-phosphate (R00768, EC 2.6.1.16). Catalysed by glutamine---fructose-6-phosphate transaminase (isomerizing): Rleg_4131, Rleg_1910, Rleg_4910, Rleg_5362.
2. D-Glucosamine 6-phosphate <=> alpha-D-Glucosamine 1-phosphate. alpha-D-Glucosamine 1-phosphate <=> D-Glucosamine 6-phosphate (R02060, EC 5.4.2.10). Catalysed by phosphoglucosamine mutase: Rleg_3490.
3. alpha-D-Glucosamine 1-phosphate => N-Acetyl-alpha-D-glucosamine 1-phosphate. Acetyl-CoA + alpha-D-Glucosamine 1-phosphate <=> CoA + N-Acetyl-alpha-D-glucosamine 1-phosphate (R05332, EC 2.3.1.157). Catalysed by bifunctional UDP-N-acetylglucosamine pyrophosphorylase / glucosamine-1-phosphate N-acetyltransferase: Rleg_1909.
4. N-Acetyl-alpha-D-glucosamine 1-phosphate => UDP-N-acetyl-alpha-D-glucosamine. UTP + N-Acetyl-alpha-D-glucosamine 1-phosphate <=> Diphosphate + UDP-N-acetyl-alpha-D-glucosamine (R00416, EC 2.7.7.23). Catalysed by bifunctional UDP-N-acetylglucosamine pyrophosphorylase / glucosamine-1-phosphate N-acetyltransferase: Rleg_1909.
5. UDP-N-acetyl-alpha-D-glucosamine => UDP-N-acetyl-3-(1-carboxyvinyl)-D-glucosamine. Phosphoenolpyruvate + UDP-N-acetyl-alpha-D-glucosamine <=> UDP-N-acetyl-3-(1-carboxyvinyl)-D-glucosamine + Orthophosphate (R00660, EC 2.5.1.7). Catalysed by UDP-N-acetylglucosamine 1-carboxyvinyltransferase: Rleg_0265.
6. UDP-N-acetyl-3-(1-carboxyvinyl)-D-glucosamine => UDP-N-acetylmuramate. UDP-N-acetylmuramate + NAD+ <=> UDP-N-acetyl-3-(1-carboxyvinyl)-D-glucosamine + NADH + H+ (R03191, EC 1.3.1.98). Catalysed by UDP-N-acetylmuramate dehydrogenase: Rleg_2852. Alternatively: UDP-N-acetylmuramate + NADP+ <=> UDP-N-acetyl-3-(1-carboxyvinyl)-D-glucosamine + NADPH + H+ (R03192, EC 1.3.1.98). Catalysed by UDP-N-acetylmuramate dehydrogenase: Rleg_2852.

UDP-Glc biosynthesis, Glc => UDP-Glc (module M00549, complete in this genome):
1. alpha-D-Glucose => alpha-D-Glucose 6-phosphate. ATP + alpha-D-Glucose <=> ADP + alpha-D-Glucose 6-phosphate (R01786, EC 2.7.1.2). Catalysed by glucokinase: Rleg_4443; glucokinase: Rleg_5226.
2. alpha-D-Glucose 6-phosphate <=> D-Glucose 1-phosphate. D-Glucose 1-phosphate <=> alpha-D-Glucose 6-phosphate (R00959, EC 5.4.2.2). Catalysed by phosphoglucomutase: Rleg_3653.
3. D-Glucose 1-phosphate <=> UDP-glucose. UTP + D-Glucose 1-phosphate <=> Diphosphate + UDP-glucose (R00289, EC 2.7.7.9). Catalysed by UTP--glucose-1-phosphate uridylyltransferase: Rleg_3611.

UDP-Xyl/L-Ara biosynthesis, UDP-Glc => UDP-Xyl => UDP-L-Ala (module M00997, complete in this genome):
1. UDP-glucose => UDP-glucuronate. UDP-glucose + H2O + 2 NAD+ <=> UDP-glucuronate + 2 NADH + 2 H+ (R00286, EC 1.1.1.22). Catalysed by UDPglucose 6-dehydrogenase: Rleg_3235.
2. UDP-glucuronate => UDP-D-xylose. UDP-glucuronate <=> UDP-D-xylose + CO2 (R01384, EC 4.1.1.35). Catalysed by UDP-glucuronate decarboxylase: Rleg_3192, Rleg_4330, Rleg_6227, Rleg_0209, Rleg_5585.
3. UDP-D-xylose <=> UDP-L-arabinose. UDP-L-arabinose <=> UDP-D-xylose (R01473, EC 5.1.3.5). Catalysed by UDP-arabinose 4-epimerase: Rleg_4331, Rleg_0208.

UDP-Galf biosynthesis, UDP-Glc => UDP-Galf (module M01004, complete in this genome):
1. UDP-glucose <=> UDP-alpha-D-galactose (R00291, EC 5.1.3.2). Catalysed by UDP-glucose 4-epimerase: Rleg_0255, Rleg_4187, Rleg_0448, Rleg_3528, Rleg_6220, Rleg_5685.
2. UDP-alpha-D-galactose <=> UDP-alpha-D-galactofuranose (R00505, EC 5.4.99.9). Catalysed by UDP-galactopyranose mutase: Rleg_5610.

UDP-MurNAc biosynthesis, anhMurNAc => UDP-MurNAc (module M00996, partly present):
1. 1,6-Anhydro-N-acetyl-beta-muramate => N-Acetylmuramic acid 6-phosphate. ATP + 1,6-Anhydro-N-acetyl-beta-muramate + H2O <=> ADP + N-Acetylmuramic acid 6-phosphate (R12755, EC 2.7.1.170). Catalysed by anhydro-N-acetylmuramic acid kinase: Rleg_2112.
2. N-Acetylmuramic acid 6-phosphate => N-Acetylmuramate. Reaction R11785. No gene is listed for this step.
3. N-Acetylmuramate => N-Acetylmuramic acid alpha-1-phosphate. N-Acetylmuramate + ATP <=> N-Acetylmuramic acid alpha-1-phosphate + ADP (R11024, EC 2.7.1.221). Catalysed by N-acetylmuramate 1-kinase: Rleg_4289.
4. N-Acetylmuramic acid alpha-1-phosphate => UDP-N-acetylmuramate. N-Acetylmuramic acid alpha-1-phosphate + UTP <=> UDP-N-acetylmuramate + Diphosphate (R11025, EC 2.7.7.99). Catalysed by N-acetyl-alpha-D-muramate 1-phosphate uridylyltransferase: Rleg_4288.

GDP-Man biosynthesis, Man => GDP-Man (module M01015, partly present):
1. D-Mannose => D-Mannose 6-phosphate. Reaction R01326. No gene is listed for this step.
2. D-Mannose 6-phosphate <=> D-Mannose 1-phosphate (R01818, EC 5.4.2.8). Catalysed by phosphomannomutase: Rleg_3242.
3. D-Mannose 1-phosphate <=> GDP-mannose. GTP + D-Mannose 1-phosphate <=> Diphosphate + GDP-mannose (R00885, EC 2.7.7.13). Catalysed by mannose-1-phosphate guanylyltransferase: Rleg_3243.

Further reactions:
N-Acetyl-D-glucosamine => N-Acetyl-D-glucosamine 6-phosphate. ATP + N-Acetyl-D-glucosamine <=> ADP + N-Acetyl-D-glucosamine 6-phosphate (R01201, EC 2.7.1.59). Catalysed by N-acetylglucosamine kinase: Rleg_3755.
UDP-glucuronate <=> UDP-D-galacturonate (R01385, EC 5.1.3.6). Catalysed by UDP-glucuronate 4-epimerase: Rleg_3246.
N-Acetyl-D-glucosamine 6-phosphate => D-Glucosamine 6-phosphate. N-Acetyl-D-glucosamine 6-phosphate + H2O <=> D-Glucosamine 6-phosphate + Acetate (R02059, EC 3.5.1.25). Catalysed by N-acetylglucosamine-6-phosphate deacetylase: Rleg_4130.
N-Acetyl-D-glucosamine => N-Acetyl-alpha-D-glucosamine 1-phosphate. N-Acetyl-D-glucosamine + ATP <=> N-Acetyl-alpha-D-glucosamine 1-phosphate + ADP (R08968, EC 2.7.1.162, 2.7.1.-). Catalysed by N-acetylmuramate 1-kinase: Rleg_4289.
D-Glucosamine => D-Glucosamine 6-phosphate. ATP + D-Glucosamine <=> ADP + D-Glucosamine 6-phosphate (R01961, EC 2.7.1.8). Catalysed by glucosamine kinase: Rleg_2907.
Chitobiose => N-Acetyl-D-glucosamine. Chitobiose + H2O <=> 2 N-Acetyl-D-glucosamine (R00022, EC 3.2.1.52). Catalysed by beta-N-acetylhexosaminidase: Rleg_1682, Rleg_4013, Rleg_6683; hexosaminidase: Rleg_6613, Rleg_3756.
alpha-D-Glucose 6-phosphate <=> beta-D-Fructose 6-phosphate (R02740, EC 5.3.1.9). Catalysed by glucose-6-phosphate isomerase: Rleg_0143.
alpha-D-Glucose 6-phosphate <=> D-Fructose 6-phosphate (R13199, EC 5.3.1.9). Catalysed by glucose-6-phosphate isomerase: Rleg_0143.
D-Glucose 1-phosphate <=> ADP-glucose. ATP + D-Glucose 1-phosphate <=> Diphosphate + ADP-glucose (R00948, EC 2.7.7.27). Catalysed by glucose-1-phosphate adenylyltransferase: Rleg_3651.
D-Glucose 1-phosphate <=> CDP-glucose. CTP + D-Glucose 1-phosphate <=> Diphosphate + CDP-glucose (R00956, EC 2.7.7.33). Catalysed by glucose-1-phosphate cytidylyltransferase: Rleg_4511.
UDP-glucose => UDP-6-sulfoquinovose. UDP-glucose + Sulfite <=> UDP-6-sulfoquinovose + H2O (R05775, EC 3.13.1.1). Catalysed by UDP-sulfoquinovose synthase: Rleg_3501.
1,4-beta-D-Xylan => D-Xylose. D-Xylose + 1,4-beta-D-Xylan <=> 1,4-beta-D-Xylan + H2O (R01433, EC 3.2.1.37). Catalysed by xylan 1,4-beta-xylosidase: Rleg_2329, Rleg_3952.
UDP-L-arabinose <=> UDP-L-arabinofuranose (R09009, EC 5.4.99.9). Catalysed by UDP-galactopyranose mutase: Rleg_5610.
Arabinan => L-Arabinose. Arabinan + H2O <=> Arabinan + L-Arabinose (R01762, EC 3.2.1.55). Catalysed by alpha-L-arabinofuranosidase: Rleg_6803.
D-Mannose => D-Mannose 6-phosphate. Protein N(pi)-phospho-L-histidine + D-Mannose <=> Protein histidine + D-Mannose 6-phosphate (R02630, EC 2.7.1.191). Catalysed by mannose PTS system EIIA component: Rleg_4293.
GDP-L-fucose <=> GDP-4-dehydro-6-deoxy-D-mannose. GDP-L-fucose + NADP+ <=> GDP-4-dehydro-6-deoxy-D-mannose + NADPH + H+ (R05692, EC 1.1.1.271). Catalysed by GDP-L-fucose synthase: Rleg_0438, Rleg_6238.
D-Fructose => D-Fructose 6-phosphate. ATP + D-Fructose <=> ADP + D-Fructose 6-phosphate (R00760, EC 2.7.1.4). Catalysed by fructokinase: Rleg_0139.

Other genes on the map:
Rleg_0440: N-acylneuraminate-9-phosphate synthase [K05304; EC 2.5.1.56, 2.5.1.57, 2.5.1.132]
Rleg_7121: nucleotide sugar dehydrogenase [K13015; EC 1.1.1.136]
Rleg_6224: transferase hexapeptide repeat containing protein [K13018; EC 2.3.1.201]
Rleg_0443: acylneuraminate cytidylyltransferase [K18431; EC 2.7.7.82]
Rleg_0439: GDP-mannose 4,6-dehydratase [K01711; EC 4.2.1.47]
Rleg_6237: GDP-mannose 4,6-dehydratase [K01711; EC 4.2.1.47]
Rleg_4504: Glutamine--scyllo-inositol transaminase [K13010; EC 2.6.1.102]
Rleg_4947: DegT/DnrJ/EryC1/StrS aminotransferase [K13010; EC 2.6.1.102]
Rleg_4510: CDP-glucose 4,6-dehydratase [K01709; EC 4.2.1.45]
Rleg_5580: NAD-dependent epimerase/dehydratase [K12454; EC 5.1.3.10]

Modules complete in this genome:
UDP-Glc biosynthesis, Glc => UDP-Glc (M00549)
UDP-GlcNAc biosynthesis, prokaryotes, Fru-6P => UDP-GlcNAc (M00909)
UDP-MurNAc biosynthesis, Fru-6P => UDP-MurNAc (M00995)
UDP-Xyl/L-Ara biosynthesis, UDP-Glc => UDP-Xyl => UDP-L-Ala (M00997)
UDP-GlcA/GalA biosynthesis, UDP-Glc => UDP-GlcA => UDP-GalA (M00999)
UDP-Galf biosynthesis, UDP-Glc => UDP-Galf (M01004)
